Caprolactam degradation in Bacillus subtilis subsp. subtilis str. RO-NN-1
Subsystem of Path2Models BMID000000141547, a genome-scale metabolic model of Bacillus subtilis subsp. subtilis str. RO-NN-1. It holds 1 reaction and 1 gene.
The model assigns no subsystems; reactions are grouped by the KEGG pathway of their KEGG reaction, so a group may be only a fragment of its pathway. Arrows are two-way because the pipeline did not curate directions.

1. (S)-3-hydroxyacyl-CoA:NAD+ oxidoreductase (MNXR60328_i), EC 1.1.1.157, 1.1.1.35
   H(+) + NADH(2-) + 3-oxoadipyl-CoA(5-) <=> 3-hydroxyadipyl-CoA + NAD(+)  (intracellular)
   Genes: I33_2494
   KEGG R06941